GCF_022693625.1 (pascalaldo/bigg_models_data): Stickland Reaction
Organism: an organism or community that the file does not name
3 reactions and 3 genes.
The model file names no subsystems; reactions are grouped by the subsystem or pathway that their identifiers have in BiGG, VMH, KEGG or MetaCyc, so a group may be only a fragment of its pathway.

1. D-alanine transaminase (ALATA_D), EC 2.6.1.21
   2-Oxoglutarate + D-Alanine <-> D-Glutamate + Pyruvate  (cytosol)
   Genes: CLOINNGCF_022693625_14210 or CLOINNGCF_022693625_15455

2. OIVD2E
   (S)-3-Methyl-2-oxopentanoate + CoA + 4 H+ + NAD+ -> CO2 + 2-methylbutanoyl-CoA + NADH  (cytosol)

3. SR5
   Glycine betaine + Phosphate + Reduced thioredoxin + H+ -> Acetyl phosphate + H2O + Trimethylamine + Oxidized thioredoxin  (cytosol)
   Genes: CLOINNGCF_022693625_18280

Genes: CLOINNGCF_022693625_14210, CLOINNGCF_022693625_15455, CLOINNGCF_022693625_18280